A KEGG organism pathway
Organism: Paraburkholderia phytofirmans OLGA172 (Prokaryotes > Bacteria > Betaproteobacteria > Paraburkholderia)
Derived from the reference map by orthology, which does not show that the pathway is active here.

## Reaction sequence 1
1) Uracil <=> 5,6-Dihydrouracil. 5,6-Dihydrouracil + NAD+ <=> Uracil + NADH + H+ (R00977, EC 1.3.1.1). Catalysed by dihydropyrimidine dehydrogenase (NAD+) subunit PreT: AYM40_13815; dihydropyrimidine dehydrogenase (NAD+) subunit PreA: AYM40_13810.
2) 5,6-Dihydrouracil <=> 3-Ureidopropionate. 5,6-Dihydrouracil + H2O <=> 3-Ureidopropionate (R02269, EC 3.5.2.2). Catalysed by dihydropyrimidinase: AYM40_13800.
3) 3-Ureidopropionate <=> beta-Alanine. 3-Ureidopropionate + H2O <=> beta-Alanine + CO2 + Ammonia (R00905, EC 3.5.1.6). Catalysed by beta-ureidopropionase / N-carbamoyl-L-amino-acid hydrolase: AYM40_13820.
4) New starting compound: Thymine => (R)-5,6-Dihydrothymine. (R)-5,6-Dihydrothymine + NAD+ <=> Thymine + NADH + H+ (R11026, EC 1.3.1.1). Catalysed by dihydropyrimidine dehydrogenase (NAD+) subunit PreT: AYM40_13815; dihydropyrimidine dehydrogenase (NAD+) subunit PreA: AYM40_13810.
5) (R)-5,6-Dihydrothymine => (R)-3-Ureidoisobutyrate. (R)-5,6-Dihydrothymine + H2O <=> (R)-3-Ureidoisobutyrate (R03055, EC 3.5.2.2). Catalysed by dihydropyrimidinase: AYM40_13800.
6) (R)-3-Ureidoisobutyrate => (R)-3-Amino-2-methylpropanoate. (R)-3-Ureidoisobutyrate + H2O <=> (R)-3-Amino-2-methylpropanoate + CO2 + Ammonia (R04666, EC 3.5.1.6). Catalysed by beta-ureidopropionase / N-carbamoyl-L-amino-acid hydrolase: AYM40_13820.

## Further reactions
Propanoyl-CoA <=> Propenoyl-CoA. Electron-transferring flavoprotein + Propanoyl-CoA <=> Reduced electron-transferring flavoprotein + Propenoyl-CoA (R04432, EC 1.3.8.1). Catalysed by butyryl-CoA dehydrogenase: AYM40_01010.
Propenoyl-CoA <=> 3-Hydroxypropionyl-CoA. 3-Hydroxypropionyl-CoA <=> Propenoyl-CoA + H2O (R03045, EC 4.2.1.17). Catalysed by enoyl-CoA hydratase: AYM40_18225.
3-Oxopropanoate => Acetyl-CoA. 3-Oxopropanoate + CoA + NAD+ <=> Acetyl-CoA + CO2 + NADH + H+ (R00705, EC 1.2.1.18, 1.2.1.27). Catalysed by malonate-semialdehyde dehydrogenase (acetylating) / methylmalonate-semialdehyde dehydrogenase: AYM40_23825, AYM40_27850, AYM40_20155.
3-Oxopropanoate => Acetyl-CoA. 3-Oxopropanoate + CoA + NADP+ <=> Acetyl-CoA + CO2 + NADPH + H+ (R00706, EC 1.2.1.18). Catalysed by malonate-semialdehyde dehydrogenase (acetylating) / methylmalonate-semialdehyde dehydrogenase: AYM40_23825, AYM40_27850, AYM40_20155.
3-Oxopropanoate <=> beta-Alanine. L-Alanine + 3-Oxopropanoate <=> Pyruvate + beta-Alanine (R00907, EC 2.6.1.18). Catalysed by beta-alanine--pyruvate transaminase: AYM40_31795, AYM40_03590.
beta-Alanine <=> 3-Oxopropanoate. beta-Alanine + 2-Oxoglutarate <=> 3-Oxopropanoate + L-Glutamate (R00908, EC 2.6.1.19). Catalysed by 4-aminobutyrate aminotransferase: AYM40_31155.
beta-Alanine => Pantothenate. ATP + (R)-Pantoate + beta-Alanine <=> AMP + Diphosphate + Pantothenate (R02473, EC 6.3.2.1). Catalysed by pantoate--beta-alanine ligase: AYM40_03825.
L-Aspartate => beta-Alanine. L-Aspartate <=> beta-Alanine + CO2 (R00489, EC 4.1.1.11, 4.1.1.15). Catalysed by aspartate 1-decarboxylase: AYM40_03820; glutamate decarboxylase: AYM40_28415.
3-Aminopropanal => beta-Alanine. 3-Aminopropanal + NAD+ + H2O <=> beta-Alanine + NADH + H+ (R00904, EC 1.2.1.3). Catalysed by aldehyde dehydrogenase (NAD+): AYM40_04090, AYM40_06095, AYM40_32075, AYM40_33370, AYM40_29080.
4-Aminobutyraldehyde => 4-Aminobutanoate. 4-Aminobutyraldehyde + NAD+ + H2O <=> 4-Aminobutanoate + NADH + H+ (R02549, EC 1.2.1.3). Catalysed by aldehyde dehydrogenase (NAD+): AYM40_04090, AYM40_06095, AYM40_32075, AYM40_33370, AYM40_29080.

## Compounds on the reference map, across all species
Acetyl-CoA; L-Aspartate; Malonyl-CoA; beta-Alanine; Propanoyl-CoA; Uracil; L-Histidine; 3-Oxopropanoate; Spermidine; 4-Aminobutanoate; Malonate; Carnosine; 5,6-Dihydrouracil; 4-Aminobutyraldehyde; Spermine; Propynoate; Pantothenate; Propenoyl-CoA; 1,3-Diaminopropane; 3-Hydroxypropanoate; N-Acetyl-beta-alanine; beta-Alanyl-N(pi)-methyl-L-histidine; beta-Alanyl-CoA; 3-Ureidopropionate; D-4'-Phosphopantothenate; Quinolinate; beta-Alanyl-L-arginine; beta-Alanyl-L-lysine; 3-Aminopropanal; 3-Hydroxypropionyl-CoA; beta-Nitropropanoate; 3-Aminopropiononitrile

This pathway is beta-Alanine metabolism - Paraburkholderia phytofirmans OLGA172.
KEGG pathway buz00410
Class: Metabolism > Metabolism of other amino acids

## Modules complete in this genome
Pyrimidine degradation, uracil => beta-alanine, thymine => 3-aminoisobutanoate (M00046)

## Related pathways
Fatty acid biosynthesis; Pyrimidine metabolism; Alanine, aspartate and glutamate metabolism; Arginine and proline metabolism; Cyanoamino acid metabolism; Propanoate metabolism; Pantothenate and CoA biosynthesis
